Lactobacillus iners AB-1 (Tjmoutinho/Lactobacillus): genome-scale metabolic model of Lactobacillus iners
File 713605.5.xml in the GitHub repository Tjmoutinho/Lactobacillus.

The model has 780 reactions, 853 metabolites and 333 genes. Metabolites by compartment: cytosol 761, extracellular 92.
The model file names no subsystems; reactions are grouped by the subsystem or pathway that their identifiers have in BiGG, VMH, KEGG or MetaCyc, so a group may be only a fragment of its pathway.

Subsystems (reactions, genes):
- Reactions with no subsystem: 227, 153
- Transport: 93, 46
- Exchange and demand reactions: 93, 0
- Pyrimidine metabolism: 38, 32
- Purine metabolism: 34, 27
- Porphyrin and chlorophyll metabolism: 18, 4
- Glycolysis / Gluconeogenesis: 13, 16
- Amino sugar and nucleotide sugar metabolism: 12, 9
- Pentose phosphate pathway: 11, 10
- Folate biosynthesis: 10, 6
- Galactose metabolism: 10, 11
- Pantothenate and CoA biosynthesis: 9, 4
- Glycerophospholipid metabolism: 9, 8
- Terpenoid backbone biosynthesis: 9, 7
- Starch and sucrose metabolism: 8, 7
- One carbon pool by folate: 8, 5
- Nicotinate and nicotinamide metabolism: 8, 7
- Peptidoglycan biosynthesis: 7, 5
- Glycine, serine and threonine metabolism: 7, 4
- Fatty acid elongation: 6, 1
- Anthocyanin biosynthesis: 6, 1
- Ubiquinone and other terpenoid-quinone biosynthesis: 6, 0
- Propanoate metabolism: 5, 6
- Cysteine and methionine metabolism: 5, 5
- Vitamin B6 metabolism: 5, 2
- Alanine, aspartate and glutamate metabolism: 5, 5
- Fructose and mannose metabolism: 5, 4
- Pentose and glucuronate interconversions: 5, 5
- Primary bile acid biosynthesis: 4, 1
- Atrazine degradation: 4, 2
- Retinol metabolism: 4, 2
- Riboflavin metabolism: 3, 2
- Histidine metabolism: 3, 3
- superpathway of chorismate metabolism: 3, 1
- Chloroalkane and chloroalkene degradation: 3, 2
- Lysine biosynthesis: 3, 0
- Drug metabolism - cytochrome P450: 3, 1
- Glutathione metabolism: 3, 3
- Thiamine metabolism: 3, 3
- D-Glutamine and D-glutamate metabolism: 3, 2
- Methane metabolism: 2, 4
- Taurine and hypotaurine metabolism: 2, 3
- Arginine and proline metabolism: 2, 1
- Fatty Acid Degradation: 2, 2
- Steroid biosynthesis: 2, 1
- Carbon fixation in photosynthetic organisms: 2, 2
- Ether lipid metabolism: 2, 1
- Pyruvate metabolism: 2, 3
- Naphthalene degradation: 2, 1
- D-Alanine metabolism: 2, 2
- Carotenoid biosynthesis: 2, 3
- Valine, leucine and isoleucine degradation: 2, 1
- Glycerolipid metabolism: 2, 2
- Zeatin biosynthesis: 2, 1
- (aminomethyl)phosphonate degradation: 1, 1
- beta-Alanine metabolism: 1, 1
- Phosphonate and phosphinate metabolism: 1, 1
- pyruvate fermentation to opines: 1, 1
- Phenylalanine metabolism: 1, 1
- poly(ribitol phosphate) wall teichoic acid biosynthesis I (B. subtilis): 1, 1
- fructan biosynthesis: 1, 1
- glycerol degradation I: 1, 2
- citrate lyase activation: 1, 1
- Clavulanic acid biosynthesis: 1, 1
- Synthesis and degradation of ketone bodies: 1, 1
- Lysine degradation: 1, 0
- Butanoate metabolism: 1, 1
- Streptomycin biosynthesis: 1, 2
- rubber biosynthesis: 1, 1
- Nitrogen metabolism: 1, 1
- sophoraflavanone G biosynthesis: 1, 1
- glycerol degradation V: 1, 3
- heterolactic fermentation: 1, 1
- ATP biosynthesis: 1, 5
- Lipopolysaccharide biosynthesis: 1, 1
- dibenzothiophene desulfurization: 1, 1
- Cyanoamino acid metabolism: 1, 1
- Phenylalanine, tyrosine and tryptophan biosynthesis: 1, 1
- Metabolism of xenobiotics by cytochrome P450: 1, 1
- Ascorbate and aldarate metabolism: 1, 1
- Glycosphingolipid biosynthesis - ganglio series: 1, 1
- vicianin bioactivation: 1, 1
- Drug metabolism - other enzymes: 1, 1
- C5-Branched dibasic acid metabolism: 1, 1
- Tyrosine metabolism: 1, 1
- sedoheptulose bisphosphate bypass: 1, 3
- pentose phosphate pathway (oxidative branch) I: 1, 1
- Caprolactam degradation: 1, 1
- glycine betaine biosynthesis IV (from glycine): 1, 0
- Fatty acid biosynthesis: 1, 0
- Valine, leucine and isoleucine biosynthesis: 1, 0
- heptadecane biosynthesis: 1, 0
- L-leucine degradation I: 1, 0
- L-isoleucine degradation I: 1, 0
- enterobacterial common antigen biosynthesis: 1, 0

Biomass reaction GramPositiveBiomass auto biomass: 41.2914 ATP + 0.00793966 NAD + 0.00793966 NADP + 0.00793966 CoA + 0.00793966 FAD + 0.00793966 Pyridoxal phosphate + 0.00793966 S-Adenosyl-L-methionine + 0.261005 L-Glutamate + 0.00793966 Heme + 0.00793966 Mn2+ + 0.409331 Glycine + 0.00793966 Zn2+ + 0.267561 L-Alanine + 0.0424026 GTP + 0.323695 L-Lysine + 0.148326 L-Aspartate + 0.00793966 GSH + 0.00793966 Sulfate + 0.193398 L-Arginine + 0.0261242 CTP + 0.261005 L-Glutamine + 0.216753 L-Serine + 0.00793966 TPP + 0.00793966 Cu2+ + 0.113498 L-Methionine + 0.0282247 UTP + 0.00793966 Ca2+ + 0.0544956 L-Tryptophan + 0.176189 L-Phenylalanine + 41.257 H+ + 0.11104 L-Tyrosine + 0.056954 L-Cysteine + 0.00793966 Tetrahydrofolate + 0.00793966 Cl- + 0.34746 L-Leucine + 0.018089 dATP + 0.00793966 Putrescine + 0.0819482 L-Histidine + 0.161028 L-Proline + 0.148326 L-Asparagine + 0.00793966 Co2+ + 0.307716 L-Valine + 0.186842 L-Threonine + 0.00793966 Calomide + 0.00793966 10-Formyltetrahydrofolate + 0.00793966 K+ + 0.00793966 Riboflavin + 0.00878917 dGTP + 0.00793966 Mg + 0.00793966 Spermidine + 0.270429 L-Isoleucine + 0.00793966 5-Methyltetrahydrofolate + 0.00878917 dCTP + 0.018089 TTP + 0.00793966 Siroheme + 0.00180606 Bactoprenyl diphosphate + 0.00793966 Fe2+ + 0.00793966 fe3 + 0.00180606 tcam + 0.00793966 ACP + 0.00793966 2-Demethylmenaquinone 8 + 0.00793966 Menaquinone 8 + 0.00858713 phosphatidylethanolamine dioctadecanoyl + 0.00858713 Phosphatidylglycerol dioctadecanoyl + 0.00793966 Ubiquinone-8 + 0.00180606 Peptidoglycan polymer (n subunits) + 0.00180606 glycerol teichoic acid (n=45), linked, unsubstituted + 0.00180606 glycerol teichoic acid (n=45), linked, D-ala substituted + 0.00180606 glycerol teichoic acid (n=45), linked, glucose substituted + 0.00858713 Diisoheptadecanoylphosphatidylethanolamine + 0.00858713 Dianteisoheptadecanoylphosphatidylethanolamine + 0.00858713 Diisoheptadecanoylphosphatidylglycerol + 0.00858713 Dianteisoheptadecanoylphosphatidylglycerol + 0.00180606 Stearoyllipoteichoic acid (n=24), linked, unsubstituted + 0.00180606 Isoheptadecanoyllipoteichoic acid (n=24), linked, unsubstituted + 0.00180606 Anteisoheptadecanoyllipoteichoic acid (n=24), linked, unsubstituted + 0.00180606 Stearoyllipoteichoic acid (n=24), linked, glucose substituted + 0.00180606 Isoheptadecanoyllipoteichoic acid (n=24), linked, glucose substituted + 0.00180606 Anteisoheptadecanoyllipoteichoic acid (n=24), linked, glucose substituted + 0.00180606 Stearoyllipoteichoic acid (n=24), linked, N-acetyl-D-glucosamine + 0.00180606 Isoheptadecanoyllipoteichoic acid (n=24), linked, N-acetyl-D-glucosamine + 0.00180606 Anteisoheptadecanoyllipoteichoic acid (n=24), linked, N-acetyl-D-glucosamine + 0.00180606 Stearoyllipoteichoic acid (n=24), linked, D-alanine substituted + 0.00180606 Isoheptadecanoyllipoteichoic acid (n=24), linked, D-alanine substituted + 0.00180606 Anteisoheptadecanoyllipoteichoic acid (n=24), linked, D-alanine substituted + 0.00858713 Stearoylcardiolipin (B. subtilis) + 0.00858713 Isoheptadecanoylcardiolipin (B. subtilis) + 0.00858713 Anteisoheptadecanoylcardiolipin (B. subtilis) + Protein biosynthesis + DNA replication + RNA transcription => 45.354 H2O + 41.257 ADP + 41.2491 Phosphate + 0.184903 PPi + 0.00793966 Dimethylbenzimidazole + 0.00793966 Cobinamide + Biomass + 0.00793966 apo-ACP + 0.00722423 Peptidoglycan polymer (n-1 subunits)